# Metabolic pathways - Prochlorococcus marinus subsp. marinus CCMP1375 (part 5 of 5)
KEGG pathway pma01100
Organism: Prochlorococcus marinus subsp. marinus CCMP1375 (Prokaryotes > Bacteria > Cyanobacteriota > Prochlorococcus)
Genes are placed on KEGG's reference pathway by orthology. The organism may not use every step.

[Further reactions]
  meso-2,6-Diaminoheptanedioate <=> UDP-N-acetylmuramoyl-L-alanyl-gamma-D-glutamyl-meso-2,6-diaminopimelate. ATP + UDP-N-acetylmuramoyl-L-alanyl-D-glutamate + meso-2,6-Diaminoheptanedioate <=> ADP + Orthophosphate + UDP-N-acetylmuramoyl-L-alanyl-gamma-D-glutamyl-meso-2,6-diaminopimelate (R02788, EC 6.3.2.13). Catalysed by UDP-N-acetylmuramoyl-L-alanyl-D-glutamate--2,6-diaminopimelate ligase: murE (Pro_0412).
  UDP-N-acetylmuramoyl-L-alanyl-gamma-D-glutamyl-meso-2,6-diaminopimelate <=> UDP-N-acetylmuramoyl-L-alanyl-D-glutamyl-6-carboxy-L-lysyl-D-alanyl-D-alanine. ATP + UDP-N-acetylmuramoyl-L-alanyl-gamma-D-glutamyl-meso-2,6-diaminopimelate + D-Alanyl-D-alanine <=> ADP + Orthophosphate + UDP-N-acetylmuramoyl-L-alanyl-D-glutamyl-6-carboxy-L-lysyl-D-alanyl-D-alanine (R04617, EC 6.3.2.10). Catalysed by UDP-N-acetylmuramoyl-tripeptide--D-alanyl-D-alanine ligase: murF (Pro_1051).
  UDP-N-acetylmuramoyl-L-alanyl-D-glutamyl-6-carboxy-L-lysyl-D-alanyl-D-alanine <=> Undecaprenyl-diphospho-N-acetylmuramoyl-L-alanyl-D-glutamyl-meso-2,6-diaminopimeloyl-D-alanyl-D-alanine. UDP-N-acetylmuramoyl-L-alanyl-D-glutamyl-6-carboxy-L-lysyl-D-alanyl-D-alanine + di-trans,poly-cis-Undecaprenyl phosphate <=> UMP + Undecaprenyl-diphospho-N-acetylmuramoyl-L-alanyl-D-glutamyl-meso-2,6-diaminopimeloyl-D-alanyl-D-alanine (R05630, EC 2.7.8.13). Catalysed by phospho-N-acetylmuramoyl-pentapeptide-transferase: rfe (Pro_1878).
  Undecaprenyl-diphospho-N-acetylmuramoyl-L-alanyl-D-glutamyl-meso-2,6-diaminopimeloyl-D-alanyl-D-alanine <=> Undecaprenyl-diphospho-N-acetylmuramoyl-(N-acetylglucosamine)-L-alanyl-D-glutamyl-meso-2,6-diaminopimeloyl-D-alanyl-D-alanine. Undecaprenyl-diphospho-N-acetylmuramoyl-L-alanyl-D-glutamyl-meso-2,6-diaminopimeloyl-D-alanyl-D-alanine + UDP-N-acetyl-alpha-D-glucosamine <=> Undecaprenyl-diphospho-N-acetylmuramoyl-(N-acetylglucosamine)-L-alanyl-D-glutamyl-meso-2,6-diaminopimeloyl-D-alanyl-D-alanine + UDP (R05032, EC 2.4.1.227). Catalysed by UDP-N-acetylglucosamine--N-acetylmuramyl-(pentapeptide) pyrophosphoryl-undecaprenol N-acetylglucosamine transferase: murG (Pro_0223).
  Sucrose <=> D-Glucose 1-phosphate. Sucrose + Orthophosphate <=> D-Fructose + D-Glucose 1-phosphate (R00803, EC 2.4.1.7). Catalysed by sucrose phosphorylase: amyA (Pro_0728).
  Cellobiose <=> D-Glucose. Cellobiose + H2O <=> 2 D-Glucose (R00306, EC 3.2.1.21). Catalysed by beta-glucosidase: cglX.
  Cellodextrin <=> Cellobiose. Cellodextrin + (n-2) H2O <=> (n-2) D-Glucose + Cellobiose (R02887, EC 3.2.1.21). Catalysed by beta-glucosidase: cglX.
  beta-D-Glucoside <=> D-Glucose. beta-D-Glucoside + H2O <=> D-Glucose + ROH (R03527, EC 3.2.1.21). Catalysed by beta-glucosidase: cglX.
  D-Glucuronolactone <=> D-Glucarate. D-Glucuronolactone + NAD+ + 2 H2O <=> D-Glucarate + NADH + H+ (R02957, EC 1.2.1.3). Catalysed by aldehyde dehydrogenase (NAD+): Pro_0374.
  O-Succinyl-L-homoserine <=> 2-Oxobutanoate. O-Succinyl-L-homoserine + H2O <=> 2-Oxobutanoate + Succinate + Ammonia (R00999, EC 2.5.1.48). Catalysed by cystathionine gamma-synthase: metC_metB.
  O-Succinyl-L-homoserine <=> L-Homocysteine. O-Succinyl-L-homoserine + Hydrogen sulfide <=> L-Homocysteine + Succinate (R01288, EC 2.5.1.48). Catalysed by cystathionine gamma-synthase: metC_metB.
  Indole-3-acetaldehyde <=> Indole-3-acetate. Indole-3-acetaldehyde + NAD+ + H2O <=> Indole-3-acetate + NADH + H+ (R02678, EC 1.2.1.3). Catalysed by aldehyde dehydrogenase (NAD+): Pro_0374.
  Nicotinate D-ribonucleotide <=> Nicotinate D-ribonucleoside. Nicotinate D-ribonucleotide + H2O <=> Nicotinate D-ribonucleoside + Orthophosphate (R03346, EC 3.1.3.5). Catalysed by 5'/3'-nucleotidase: surE.
  NAD+ <=> NADP+. ATP + NAD+ <=> ADP + NADP+ (R00104, EC 2.7.1.23). Catalysed by NAD+ kinase: Pro_0180, Pro_1343.
  NAD+ <=> NADP+. NADPH + NAD+ + H+ <=> NADP+ + NADH + H+ (R13176, EC 7.1.1.1). Catalysed by proton-translocating NAD(P)+ transhydrogenase subunit alpha: pntA (Pro_1240), pntA (Pro_1241); proton-translocating NAD(P)+ transhydrogenase subunit beta: pntB (Pro_1239).
  dGDP <=> dGTP. dGTP + Pyruvate <=> dGDP + Phosphoenolpyruvate (R01858, EC 2.7.1.40). Catalysed by pyruvate kinase: pykF.
  dGDP <=> dGMP. ATP + dGMP <=> ADP + dGDP (R02090, EC 2.7.4.8). Catalysed by guanylate kinase: gmk.
  dCDP <=> dCMP. ATP + dCMP <=> ADP + dCDP (R01665, EC 2.7.4.25). Catalysed by pantoate ligase / CMP/dCMP kinase: cmk.
  2-(alpha-D-Mannosyl)-3-phosphoglycerate <=> 2-O-(alpha-D-Mannosyl)-D-glycerate. 2-(alpha-D-Mannosyl)-3-phosphoglycerate + H2O <=> 2-O-(alpha-D-Mannosyl)-D-glycerate + Orthophosphate (R05790, EC 3.1.3.70). Catalysed by mannosyl-3-phosphoglycerate phosphatase: Pro_0729.
  L-Alanine <=> Pyruvate. L-Alanine + NAD+ + H2O <=> Pyruvate + Ammonia + NADH + H+ (R00396, EC 1.4.1.1). Catalysed by alanine dehydrogenase: ald (Pro_1600).
  L-Alanine <=> D-Alanine (R00401, EC 5.1.1.1). Catalysed by alanine racemase: alr (Pro_1681).
  Indole <=> L-Tryptophan. L-Serine + Indole <=> L-Tryptophan + H2O (R00674, EC 4.2.1.20). Catalysed by tryptophan synthase alpha chain: trpA; tryptophan synthase beta chain: trpB.
  O-Phospho-L-serine <=> L-Cysteine. O-Phospho-L-serine + Hydrogen sulfide <=> L-Cysteine + Orthophosphate (R07274, EC 2.5.1.47). Catalysed by cysteine synthase: cysK.
  dTTP <=> dTMP. dTTP + H2O <=> dTMP + Diphosphate (R11323, EC 3.6.1.-). Catalysed by nucleoside triphosphate pyrophosphatase: maf.
  Thymidine <=> dTMP. dTMP + H2O <=> Thymidine + Orthophosphate (R01569, EC 3.1.3.5). Catalysed by 5'/3'-nucleotidase: surE.
  7,8-Diaminononanoate <=> 8-Amino-7-(carboxyamino)nonanoate. 7,8-Diaminononanoate + CO2 <=> 8-Amino-7-(carboxyamino)nonanoate (R12933, EC 6.3.3.3). Catalysed by dethiobiotin synthetase: cioD.
  Biotin <=> Biotinyl-5'-AMP. ATP + Biotin <=> Diphosphate + Biotinyl-5'-AMP (R01074, EC 6.3.4.15). Catalysed by BirA family transcriptional regulator, biotin operon repressor / biotin---[acetyl-CoA-carboxylase] ligase: cirA (Pro_0429).
  Biotinyl-5'-AMP <=> Holo-[carboxylase]. Biotinyl-5'-AMP + Apo-[carboxylase] <=> AMP + Holo-[carboxylase] (R05145, EC 6.3.4.15). Catalysed by BirA family transcriptional regulator, biotin operon repressor / biotin---[acetyl-CoA-carboxylase] ligase: cirA.
  HCO3- <=> CO2. HCO3- + H+ <=> CO2 + H2O (R10092, EC 4.2.1.1). Catalysed by carbonic anhydrase: csoS3 (Pro_0554).
  Maltose <=> D-Glucose. Amylose + n D-Glucose <=> n Maltose (R05196, EC 2.4.1.25). Catalysed by 4-alpha-glucanotransferase: malQ.
  4a-Hydroxytetrahydrobiopterin <=> Dihydrobiopterin. 4a-Hydroxytetrahydrobiopterin <=> Dihydrobiopterin + H2O (R04734, EC 4.2.1.96). Catalysed by 4a-hydroxytetrahydrobiopterin dehydratase: Pro_0490.
  Naringenin <=> Naringenin 7-O-beta-D-glucoside. Naringenin 7-O-beta-D-glucoside + H2O <=> Naringenin + beta-D-Glucose (R13081, EC 3.2.1.21). Catalysed by beta-glucosidase: cglX.
  (S)-4-Hydroxymandelonitrile <=> Dhurrin. Dhurrin + H2O <=> (S)-4-Hydroxymandelonitrile + beta-D-Glucose (R10035, EC 3.2.1.21). Catalysed by beta-glucosidase: cglX.
  Reduced FMN <=> Prenylated FMNH2. Dimethylallyl phosphate + Reduced FMN <=> Prenylated FMNH2 + Orthophosphate (R11225, EC 2.5.1.129). Catalysed by flavin prenyltransferase: ubiX.
  Propanoate <=> Propanoyl-CoA. ATP + Propanoate + CoA <=> AMP + Diphosphate + Propanoyl-CoA (R00925, EC 6.2.1.1). Catalysed by acetyl-CoA synthetase: acs.
  myo-Inositol 4-phosphate <=> myo-Inositol. myo-Inositol 4-phosphate + H2O <=> myo-Inositol + Orthophosphate (R01186, EC 3.1.3.25). Catalysed by myo-inositol-1(or 4)-monophosphatase: Pro_0115, suhB.
  4-Aminobutyraldehyde <=> 4-Aminobutanoate. 4-Aminobutyraldehyde + NADP+ + H2O <=> 4-Aminobutanoate + NADPH + H+ (R01986, EC 1.2.1.3). Catalysed by aldehyde dehydrogenase (NAD+): Pro_0374.
  4-Aminobutyraldehyde <=> 4-Aminobutanoate. 4-Aminobutyraldehyde + NAD+ + H2O <=> 4-Aminobutanoate + NADH + H+ (R02549, EC 1.2.1.3). Catalysed by aldehyde dehydrogenase (NAD+): Pro_0374.
  Creatinine <=> Creatine. Creatinine + H2O <=> Creatine (R01884, EC 3.5.2.10). Catalysed by creatinine amidohydrolase: Pro_0264, Pro_0531.
  Creatinine <=> N-Methylhydantoin. Creatinine + H2O <=> N-Methylhydantoin + Ammonia (R02922, EC 3.5.4.21). Catalysed by cytosine/creatinine deaminase: ssnA.
  3'-Phosphoadenylyl sulfate <=> Adenylyl sulfate. 3'-Phosphoadenylyl sulfate + H2O <=> Adenylyl sulfate + Orthophosphate (R00508, EC 3.1.3.7). Catalysed by 3'(2'), 5'-bisphosphate nucleotidase: cysQ (Pro_1308).
  UDP-L-arabinose <=> UDP-L-arabinofuranose (R09009, EC 5.4.99.9). Catalysed by UDP-galactopyranose mutase: glf.
  sn-Glycerol 3-phosphate <=> 1-Acyl-sn-glycerol 3-phosphate. Acyl phosphate + sn-Glycerol 3-phosphate <=> 1-Acyl-sn-glycerol 3-phosphate + Orthophosphate (R12241, EC 2.3.1.275). Catalysed by acyl phosphate:glycerol-3-phosphate acyltransferase: Pro_1408.
  1,2-Diacyl-sn-glycerol <=> Phosphatidate. ATP + 1,2-Diacyl-sn-glycerol <=> ADP + Phosphatidate (R02240, EC 2.7.1.107). Catalysed by diacylglycerol kinase (ATP): dgkA (Pro_0208).
  1,2-Diacyl-sn-glycerol <=> 3-D-Glucosyl-1,2-diacylglycerol. UDP-glucose + 1,2-Diacyl-sn-glycerol <=> UDP + 3-D-Glucosyl-1,2-diacylglycerol (R02689, EC 2.4.1.336). Catalysed by 1,2-diacylglycerol 3-beta-glucosyltransferase: Pro_1819.
  3-D-Glucosyl-1,2-diacylglycerol <=> 1,2-Diacyl-3-beta-D-galactosyl-sn-glycerol (R11080, EC 5.1.3.34). Catalysed by monoglucosyldiacylglycerol epimerase: fabG (Pro_0476).
  N-Acetyl-D-glucosamine 6-phosphate <=> D-Glucosamine 6-phosphate. N-Acetyl-D-glucosamine 6-phosphate + H2O <=> D-Glucosamine 6-phosphate + Acetate (R02059, EC 3.5.1.25). Catalysed by N-acetylglucosamine-6-phosphate deacetylase: nagA (Pro_0192).
  N-Acetyl-D-glucosamine 6-phosphate <=> N-Acetylmuramic acid 6-phosphate. (R)-Lactate + N-Acetyl-D-glucosamine 6-phosphate <=> N-Acetylmuramic acid 6-phosphate + H2O (R08555, EC 4.2.1.126). Catalysed by N-acetylmuramic acid 6-phosphate etherase: Pro_0941.
  CDP-diacylglycerol <=> Phosphatidylglycerophosphate. CDP-diacylglycerol + sn-Glycerol 3-phosphate <=> CMP + Phosphatidylglycerophosphate (R01801, EC 2.7.8.5). Catalysed by CDP-diacylglycerol---glycerol-3-phosphate 3-phosphatidyltransferase: pgsA (Pro_0874).
  Phosphatidylglycerophosphate <=> Phosphatidylglycerol. Phosphatidylglycerophosphate + H2O <=> Phosphatidylglycerol + Orthophosphate (R02029, EC 3.1.3.27). Catalysed by phosphatidylglycerophosphatase: Pro_0865.
  D-Glucose 6-phosphate <=> D-Glucose. ATP + D-Glucose <=> ADP + D-Glucose 6-phosphate (R00299, EC 2.7.1.2). Catalysed by glucokinase: glk.
  D-Glucose 6-phosphate <=> D-Fructose 6-phosphate (R00771, EC 5.3.1.9). Catalysed by glucose-6-phosphate isomerase: pgi.
  Glutathione <=> Cys-Gly. Glutathione + H2O <=> Cys-Gly + L-Glutamate (R00494, EC 3.4.19.13). Catalysed by gamma-glutamyltranspeptidase / glutathione hydrolase: ggt (Pro_1522).
  Cys-Gly <=> Glycine + L-Cysteine. Cys-Gly + H2O <=> L-Cysteine + Glycine (R00899, EC 3.4.11.1). Catalysed by leucyl aminopeptidase: pepB (Pro_1413).
  Glutathione <=> (5-L-Glutamyl)-L-amino acid. Glutathione + L-Amino acid <=> Cys-Gly + (5-L-Glutamyl)-L-amino acid (R01262, EC 2.3.2.2). Catalysed by gamma-glutamyltranspeptidase / glutathione hydrolase: ggt.
  Glutathione <=> R-S-Glutathione. RX + Glutathione <=> Halide + R-S-Glutathione (R03522, EC 2.5.1.18). Catalysed by glutathione S-transferase: gst (Pro_0130), gst (Pro_0568).
  R-S-Glutathione <=> R-S-Cysteinylglycine. R-S-Glutathione + H2O <=> R-S-Cysteinylglycine + L-Glutamate (R03916, EC 2.3.2.2). Catalysed by gamma-glutamyltranspeptidase / glutathione hydrolase: ggt.
  R-S-Cysteinylglycine <=> S-Substituted L-cysteine. R-S-Cysteinylglycine + H2O <=> S-Substituted L-cysteine + Glycine (R04951, EC 3.4.11.1). Catalysed by leucyl aminopeptidase: pepB.
  Glutathione disulfide <=> Glutathione. 2 Glutathione + NADP+ <=> Glutathione disulfide + NADPH + H+ (R00115, EC 1.8.1.7). Catalysed by glutathione reductase (NADPH): gor (Pro_0569).
  Glutathione disulfide <=> Glutathione. Hydrogen peroxide + 2 Glutathione <=> Glutathione disulfide + 2 H2O (R00274, EC 1.11.1.9). Catalysed by glutathione peroxidase: ctuE (Pro_1221).
  4-Hydroxy-2-oxoglutarate <=> Glyoxylate. 4-Hydroxy-2-oxoglutarate <=> Pyruvate + Glyoxylate (R00470, EC 4.1.3.42). Catalysed by 2-dehydro-3-deoxyphosphogluconate aldolase / (4S)-4-hydroxy-2-oxoglutarate aldolase: eda.
  L-Asparagine <=> L-Aspartate. L-Asparagine + H2O <=> L-Aspartate + Ammonia (R00485, EC 3.5.1.1). Catalysed by L-asparaginase: ansA (Pro_0893).
  L-Asparagine <=> L-Aspartate. ATP + L-Aspartate + L-Glutamine + H2O <=> AMP + Diphosphate + L-Asparagine + L-Glutamate (R00578, EC 6.3.5.4). Catalysed by asparagine synthase (glutamine-hydrolysing): asnB (Pro_0058).
  ITP <=> IMP. ITP + H2O <=> IMP + Diphosphate (R00720, EC 3.6.1.66). Catalysed by XTP/dITP diphosphohydrolase: Pro_0311.
  ITP <=> IDP. ATP + IDP <=> ADP + ITP (R00722, EC 2.7.4.6). Catalysed by nucleoside-diphosphate kinase: ndk.
  Sucrose 6'-phosphate <=> UDP-glucose. UDP-glucose + D-Fructose 6-phosphate <=> UDP + Sucrose 6'-phosphate (R00766, EC 2.4.1.14). Catalysed by sucrose-phosphate synthase: rfaG (Pro_1880).
  D-Ribose <=> D-Ribose 5-phosphate. ATP + D-Ribose <=> ADP + D-Ribose 5-phosphate (R01051, EC 2.7.1.15). Catalysed by ribokinase: rbsK (Pro_1157).
  ADP-ribose <=> D-Ribose 5-phosphate. ADP-ribose + H2O <=> AMP + D-Ribose 5-phosphate (R01054, EC 3.6.1.13, 3.6.1.-). Catalysed by ADP-ribose diphosphatase: Pro_0317.
  O-Acetyl-L-homoserine <=> L-Homocysteine. O-Acetyl-L-homoserine + Hydrogen sulfide <=> L-Homocysteine + Acetate (R01287, EC 2.5.1.49). Catalysed by O-acetylhomoserine (thiol)-lyase: MET17.
  Acyl-[acyl-carrier protein] <=> trans-2,3-Dehydroacyl-[acyl-carrier protein]. Acyl-[acyl-carrier protein] + NADP+ <=> trans-2,3-Dehydroacyl-[acyl-carrier protein] + NADPH + H+ (R01404, EC 1.3.1.10). Catalysed by enoyl-[acyl-carrier protein] reductase I: fabI.
  5-Methylcytosine <=> Thymine. 5-Methylcytosine + H2O <=> Thymine + Ammonia (R01411, EC 3.5.4.1). Catalysed by cytosine/creatinine deaminase: ssnA.
  Cob(I)alamin <=> Cobamide coenzyme. ATP + Cob(I)alamin <=> Triphosphate + Cobamide coenzyme (R01492, EC 2.5.1.17). Catalysed by cob(I)alamin adenosyltransferase: ctuR; cob(I)alamin adenosyltransferase: ctuR.
  Deoxycytidine <=> dCMP. dCMP + H2O <=> Deoxycytidine + Orthophosphate (R01664, EC 3.1.3.5). Catalysed by 5'/3'-nucleotidase: surE.
  Pyridoxal <=> Pyridoxine. Pyridoxine + NADP+ <=> Pyridoxal + NADPH + H+ (R01708, EC 1.1.1.65). Catalysed by pyridoxine 4-dehydrogenase: tas (Pro_1192).
  (R)-S-Lactoylglutathione <=> (R)-Lactate. (R)-S-Lactoylglutathione + H2O <=> Glutathione + (R)-Lactate (R01736, EC 3.1.2.6). Catalysed by hydroxyacylglutathione hydrolase: gloB (Pro_0561).
  O-Acetyl-L-homoserine <=> L-Homoserine. Acetyl-CoA + L-Homoserine <=> CoA + O-Acetyl-L-homoserine (R01776, EC 2.3.1.31). Catalysed by homoserine O-succinyltransferase/O-acetyltransferase: metA.
  O-Acetyl-L-homoserine <=> L-Homocysteine. O-Acetyl-L-homoserine + Thiosulfate + Thioredoxin + H+ <=> L-Homocysteine + Sulfite + Thioredoxin disulfide + Acetate (R02026). Catalysed by cystathionine gamma-synthase: metC_metB; O-acetylhomoserine (thiol)-lyase: MET17.
  Imidazole-4-acetaldehyde <=> Imidazole-4-acetate. Imidazole-4-acetaldehyde + NAD+ + H2O <=> Imidazole-4-acetate + NADH + H+ (R04065, EC 1.2.1.3). Catalysed by aldehyde dehydrogenase (NAD+): Pro_0374.
  Nicotinamide-beta-riboside <=> Nicotinamide D-ribonucleotide. Nicotinamide D-ribonucleotide + H2O <=> Nicotinamide-beta-riboside + Orthophosphate (R02323, EC 3.1.3.5). Catalysed by 5'/3'-nucleotidase: surE.
  Nicotinamide D-ribonucleotide <=> NAD+. ATP + Nicotinamide D-ribonucleotide <=> Diphosphate + NAD+ (R00137, EC 2.7.7.18). Catalysed by nicotinate-nucleotide adenylyltransferase: nadD.
  Deoxyuridine <=> dUMP. dUMP + H2O <=> Deoxyuridine + Orthophosphate (R02102, EC 3.1.3.5). Catalysed by 5'/3'-nucleotidase: surE.
  (R)-S-Lactoylglutathione <=> Methylglyoxal. (R)-S-Lactoylglutathione <=> Glutathione + Methylglyoxal (R02530, EC 4.4.1.5). Catalysed by lactoylglutathione lyase: gloA (Pro_0234).
  beta-D-Fructose 6-phosphate <=> alpha-D-Glucose 6-phosphate. alpha-D-Glucose 6-phosphate <=> beta-D-Fructose 6-phosphate (R02740, EC 5.3.1.9). Catalysed by glucose-6-phosphate isomerase: pgi.
  2-Deoxy-D-ribose 5-phosphate <=> D-Glyceraldehyde 3-phosphate. 2-Deoxy-D-ribose 5-phosphate <=> D-Glyceraldehyde 3-phosphate + Acetaldehyde (R01066, EC 4.1.2.4). Catalysed by deoxyribose-phosphate aldolase: deoC (Pro_0396).
  2-Deoxy-D-ribose 5-phosphate <=> Deoxyribose. 2-Deoxy-D-ribose 5-phosphate + ADP <=> Deoxyribose + ATP (R02750, EC 2.7.1.15). Catalysed by ribokinase: rbsK.
  3-Oxoacyl-[acyl-carrier protein] <=> (3R)-3-Hydroxyacyl-[acyl-carrier protein]. (3R)-3-Hydroxyacyl-[acyl-carrier protein] + NADP+ <=> 3-Oxoacyl-[acyl-carrier protein] + NADPH + H+ (R02767, EC 1.1.1.100). Catalysed by 3-oxoacyl-[acyl-carrier protein] reductase: fabG.
  (3R)-3-Hydroxyacyl-[acyl-carrier protein] <=> trans-2,3-Dehydroacyl-[acyl-carrier protein]. (3R)-3-Hydroxyacyl-[acyl-carrier protein] <=> trans-2,3-Dehydroacyl-[acyl-carrier protein] + H2O (R10208, EC 4.2.1.59). Catalysed by 3-hydroxyacyl-[acyl-carrier-protein] dehydratase: fabA.
  UDP-N-acetylmuramoyl-L-alanine <=> UDP-N-acetylmuramoyl-L-alanyl-D-glutamate. ATP + UDP-N-acetylmuramoyl-L-alanine + D-Glutamate <=> ADP + Orthophosphate + UDP-N-acetylmuramoyl-L-alanyl-D-glutamate (R02783, EC 6.3.2.9). Catalysed by UDP-N-acetylmuramoylalanine--D-glutamate ligase: murD (Pro_1439).
  UDP-N-acetylmuramoyl-L-alanyl-gamma-D-glutamyl-L-lysine <=> UDPMurNAc(oyl-L-Ala-D-gamma-Glu-L-Lys-D-Ala-D-Ala). ATP + UDP-N-acetylmuramoyl-L-alanyl-gamma-D-glutamyl-L-lysine + D-Alanyl-D-alanine <=> ADP + Orthophosphate + UDPMurNAc(oyl-L-Ala-D-gamma-Glu-L-Lys-D-Ala-D-Ala) (R04573, EC 6.3.2.10). Catalysed by UDP-N-acetylmuramoyl-tripeptide--D-alanyl-D-alanine ligase: murF.
  UDPMurNAc(oyl-L-Ala-D-gamma-Glu-L-Lys-D-Ala-D-Ala) <=> MurAc(oyl-L-Ala-D-gamma-Glu-L-Lys-D-Ala-D-Ala)-diphospho-undecaprenol. UDPMurNAc(oyl-L-Ala-D-gamma-Glu-L-Lys-D-Ala-D-Ala) + di-trans,poly-cis-Undecaprenyl phosphate <=> UMP + MurAc(oyl-L-Ala-D-gamma-Glu-L-Lys-D-Ala-D-Ala)-diphospho-undecaprenol (R05629, EC 2.7.8.13). Catalysed by phospho-N-acetylmuramoyl-pentapeptide-transferase: rfe.
  MurAc(oyl-L-Ala-D-gamma-Glu-L-Lys-D-Ala-D-Ala)-diphospho-undecaprenol <=> Undecaprenyl-diphospho-N-acetylmuramoyl-(N-acetylglucosamine)-L-alanyl-gamma-D-glutamyl-L-lysyl-D-alanyl-D-alanine. MurAc(oyl-L-Ala-D-gamma-Glu-L-Lys-D-Ala-D-Ala)-diphospho-undecaprenol + UDP-N-acetyl-alpha-D-glucosamine <=> Undecaprenyl-diphospho-N-acetylmuramoyl-(N-acetylglucosamine)-L-alanyl-gamma-D-glutamyl-L-lysyl-D-alanyl-D-alanine + UDP (R05662, EC 2.4.1.227). Catalysed by UDP-N-acetylglucosamine--N-acetylmuramyl-(pentapeptide) pyrophosphoryl-undecaprenol N-acetylglucosamine transferase: murG.
  XTP <=> Xanthosine 5'-phosphate. XTP + H2O <=> Xanthosine 5'-phosphate + Diphosphate (R02720, EC 3.6.1.66). Catalysed by XTP/dITP diphosphohydrolase: Pro_0311.
  Pantetheine <=> Pantetheine 4'-phosphate. ATP + Pantetheine <=> ADP + Pantetheine 4'-phosphate (R02971, EC 2.7.1.33). Catalysed by type III pantothenate kinase: Pro_0094.
  N-Formyl-L-aspartate <=> L-Aspartate. N-Formyl-L-aspartate + H2O <=> Formate + L-Aspartate (R00526, EC 3.5.1.15). Catalysed by aspartoacylase: aspA.
  UDP-N-acetylmuramoyl-L-alanine <=> UDP-N-acetylmuramate. ATP + UDP-N-acetylmuramate + L-Alanine <=> ADP + Orthophosphate + UDP-N-acetylmuramoyl-L-alanine (R03193, EC 6.3.2.8). Catalysed by UDP-N-acetylmuramate--alanine ligase: murC (Pro_0022).
  O-Acetyl-L-homoserine <=> L-Cystathionine. O-Acetyl-L-homoserine + L-Cysteine <=> L-Cystathionine + Acetate (R03217, EC 2.5.1.48). Catalysed by cystathionine gamma-synthase: metC_metB.
  4-Trimethylammoniobutanal <=> 4-Trimethylammoniobutanoate. 4-Trimethylammoniobutanal + NAD+ + H2O <=> 4-Trimethylammoniobutanoate + NADH + H+ (R03283, EC 1.2.1.3). Catalysed by aldehyde dehydrogenase (NAD+): Pro_0374.
  3'-AMP <=> Adenosine. 3'-AMP + H2O <=> Adenosine + Orthophosphate (R01562, EC 3.1.3.6). Catalysed by 5'/3'-nucleotidase: surE.
  3'-UMP <=> Uridine. 3'-UMP + H2O <=> Uridine + Orthophosphate (R01877, EC 3.1.3.6). Catalysed by 5'/3'-nucleotidase: surE.
  Carbamate <=> Carbamoyl phosphate. ATP + Carbamate <=> ADP + Carbamoyl phosphate (R01395, EC 6.3.5.5). Catalysed by carbamoyl-phosphate synthase large subunit: carB; carbamoyl-phosphate synthase small subunit: carA.
  L-Selenocysteine <=> L-Alanine + Hydrogen selenide. L-Selenocysteine + Reduced acceptor <=> Hydrogen selenide + L-Alanine + Acceptor (R03599, EC 4.4.1.16). Catalysed by cysteine desulfurase / selenocysteine lyase: csdB (Pro_0083).
  Hydrogen selenide <=> Selenophosphoric acid. ATP + Hydrogen selenide + H2O <=> AMP + Selenophosphoric acid + Orthophosphate (R03595, EC 2.7.9.3). Catalysed by selenide, water dikinase: ndh (Pro_0333).
  Glutaminyl-tRNA <=> L-Glutamyl-tRNA(Gln). Glutaminyl-tRNA + L-Glutamate + Orthophosphate + ADP <=> L-Glutamyl-tRNA(Gln) + L-Glutamine + ATP + H2O (R03905, EC 6.3.5.7). Catalysed by aspartyl-tRNA(Asn)/glutamyl-tRNA(Gln) amidotransferase subunit A: gatA (Pro_0750); aspartyl-tRNA(Asn)/glutamyl-tRNA(Gln) amidotransferase subunit B: gatB (Pro_0052); aspartyl-tRNA(Asn)/glutamyl-tRNA(Gln) amidotransferase subunit C: gatC (Pro_0265).
  3'-CMP <=> Cytidine. 3'-CMP + H2O <=> Cytidine + Orthophosphate (R02370, EC 3.1.3.6). Catalysed by 5'/3'-nucleotidase: surE.
  5-Hydroxyindoleacetaldehyde <=> 5-Hydroxyindoleacetate. 5-Hydroxyindoleacetaldehyde + NAD+ + H2O <=> 5-Hydroxyindoleacetate + H+ + NADH (R04903, EC 1.2.1.3). Catalysed by aldehyde dehydrogenase (NAD+): Pro_0374.
  L-Selenocysteine <=> L-Selenocystathionine. O-Phosphorylhomoserine + L-Selenocysteine <=> L-Selenocystathionine + Orthophosphate (R04944, EC 2.5.1.48). Catalysed by cystathionine gamma-synthase: metC_metB.
  Selenohomocysteine <=> L-Selenomethionine. Selenohomocysteine + 5-Methyltetrahydropteroyltri-L-glutamate <=> L-Selenomethionine + Tetrahydropteroyltri-L-glutamate (R09365, EC 2.1.1.13). Catalysed by 5-methyltetrahydrofolate--homocysteine methyltransferase: metH.
  L-Selenomethionine <=> Selenomethionyl-tRNA(Met). ATP + L-Selenomethionine + tRNA(Met) <=> AMP + Diphosphate + Selenomethionyl-tRNA(Met) (R04773, EC 6.1.1.10). Catalysed by methionyl-tRNA synthetase: metG (Pro_0970).
  L-Selenocysteine <=> L-Selenocystathionine. O-Succinyl-L-homoserine + L-Selenocysteine <=> L-Selenocystathionine + Succinate (R04946, EC 2.5.1.48). Catalysed by cystathionine gamma-synthase: metC_metB.
  Guanosine 3'-phosphate <=> Guanosine. Guanosine 3'-phosphate + H2O <=> Guanosine + Orthophosphate (R02148, EC 3.1.3.6). Catalysed by 5'/3'-nucleotidase: surE.
  trans-3-Chloroacrylic acid <=> trans-3-Chloroallyl aldehyde. trans-3-Chloroallyl aldehyde + H2O <=> trans-3-Chloroacrylic acid + 2 H+ (R05237, EC 1.2.1.3). Catalysed by aldehyde dehydrogenase (NAD+): Pro_0374.
  cis-3-Chloroacrylic acid <=> cis-3-Chloroallyl aldehyde. cis-3-Chloroallyl aldehyde + H2O <=> cis-3-Chloroacrylic acid + 2 H+ (R05238, EC 1.2.1.3). Catalysed by aldehyde dehydrogenase (NAD+): Pro_0374.
  Chloroacetic acid <=> Chloroacetaldehyde. Chloroacetaldehyde + NAD+ + H2O <=> Chloroacetic acid + NADH + H+ (R05286, EC 1.2.1.3). Catalysed by aldehyde dehydrogenase (NAD+): Pro_0374.
  Cobalt-precorrin 3 <=> Cobalt-precorrin 4. Cobalt-precorrin 3 + S-Adenosyl-L-methionine <=> Cobalt-precorrin 4 + S-Adenosyl-L-homocysteine (R05809, EC 2.1.1.131). Catalysed by cobalt-precorrin 5A hydrolase / cobalt-factor III methyltransferase / precorrin-3B C17-methyltransferase: cobJ.
  (R)-Lipoate <=> Lipoyl-AMP. ATP + (R)-Lipoate <=> Diphosphate + Lipoyl-AMP (R07770, EC 6.3.1.20). Catalysed by lipoate---protein ligase: lplA.
  Chlorophyll b <=> Chlorophyllide b. Chlorophyllide b + Phytyl diphosphate <=> Chlorophyll b + Diphosphate (R09067, EC 2.5.1.62). Catalysed by chlorophyll/bacteriochlorophyll a synthase: chlG.
  Linamarin <=> Acetone cyanohydrin. Linamarin + H2O <=> Acetone cyanohydrin + beta-D-Glucose (R10040, EC 3.2.1.21). Catalysed by beta-glucosidase: cglX.
  (S)-2-Aminobutanoate <=> 2-Oxobutanoate. (S)-2-Aminobutanoate + 2-Oxoglutarate <=> 2-Oxobutanoate + L-Glutamate (R10991, EC 2.6.1.42). Catalysed by branched-chain amino acid aminotransferase: ilvE.
  gamma-L-Glutamyl-L-2-aminobutyrate <=> Ophthalmate. ATP + gamma-L-Glutamyl-L-2-aminobutyrate + Glycine <=> ADP + Orthophosphate + Ophthalmate (R10994, EC 6.3.2.3). Catalysed by glutathione synthase: rimK.
  (R)-Lipoate <=> Enzyme N6-(lipoyl)lysine. ATP + (R)-Lipoate + [Lipoyl-carrier protein]-L-lysine <=> Protein N6-(lipoyl)lysine + AMP + Diphosphate (R11143, EC 6.3.1.20). Catalysed by lipoate---protein ligase: lplA.
  Acyl-[acyl-carrier protein] <=> Acyl phosphate. Acyl-[acyl-carrier protein] + Orthophosphate <=> Acyl phosphate + Acyl-carrier protein (R12240, EC 2.3.1.274). Catalysed by phosphate acyltransferase: plsX (Pro_0157).
  (R)-Lipoate <=> Lipoylprotein. ATP + (R)-Lipoate + Glycine cleavage system H <=> Lipoylprotein + AMP + Diphosphate (R12433, EC 6.3.1.20). Catalysed by lipoate---protein ligase: lplA.
  Dihydrolipoate <=> Dihydrolipoyl-AMP. ATP + Dihydrolipoate <=> Dihydrolipoyl-AMP + Diphosphate (R12434). Catalysed by lipoate---protein ligase: lplA.
  Daidzin <=> Daidzein. Daidzin + H2O <=> Daidzein + beta-D-Glucose (R13051, EC 3.2.1.21). Catalysed by beta-glucosidase: cglX.
  Acyl-[acyl-carrier protein] + Malonyl-[acyl-carrier protein] <=> 3-Oxoacyl-[acyl-carrier protein] + CO2 + Acyl-carrier protein (R02768, EC 2.3.1.179). Catalysed by 3-oxoacyl-[acyl-carrier-protein] synthase II: fabB.

[Other genes on the map]
  atpB (Pro_1609): ATP synthase chain a [K02108]
  atpF (Pro_1606): ATP synthase chain b [K02109]
  atpF (Pro_1607): ATP synthase chain b' [K02109]
  atpE (Pro_1608): ATP synthase subunit c [K02110]
  atpA (Pro_1604): ATP synthase alpha chain [K02111; EC 7.1.2.2, 7.2.2.1]
  atpD (Pro_1591): ATP synthase beta subunit [K02112; EC 7.1.2.2, 7.2.2.1]
  atpH (Pro_1605): ATP synthase delta chain [K02113]
  atpC (Pro_1592): ATP synthase epsilon subunit [K02114]
  atpG (Pro_1603): ATP synthase gamma chain [K02115]
  cyoB (Pro_0441): Cytochrome c oxidase subunit I [K02274; EC 7.1.1.9]
  cyoA (Pro_0442): Cytochrome c oxidase subunit II [K02275; EC 7.1.1.9]
  cyoC (Pro_0440): Cytochrome c oxidase subunit III [K02276; EC 7.1.1.9]
  petA (Pro_0459): Apocytochrome F [K02634]
  petB (Pro_0367): Cytochrome b6 [K02635]
  petD (Pro_0368): Cytochrome b6-f complex subunit 4 [K02637]
  petE (Pro_1081): Plastocyanin, PetE [K02638]
  petF (Pro_0993): Ferredoxin, PetF [K02639]
  fdx (Pro_1434): Ferredoxin [K02639]
  petG (Pro_1142): Cytochrome b6-f complex subunit 5 [K02640]
  petH (Pro_1123): Ferredoxin-NADP oxidoreductase, PetH [K02641; EC 1.18.1.2]
  petM (Pro_1249): Cytochrome B6-F complex subunit VII [K02643]
  psaD (Pro_1733): Photosystem I reaction center subunit II PsaD [K02692]
  psaE (Pro_0371): Photosystem I reaction centre subunit IV PsaE [K02693]
  psaF (Pro_0467): Photosystem I reaction centre subunit III precursor (PSI-F) [K02694]
  psaI (Pro_1678): Photosystem I subunit VIII PsaI [K02696]
  psaJ (Pro_0466): Photosystem I reaction centre subunit IX PsaJ [K02697]
  psaK (Pro_0929): Photosystem I reaction center subunit PsaK [K02698]
  psaL (Pro_1679): Photosystem I reaction centre subunit XI PsaL [K02699]
  psaM (Pro_0541): Photosystem I reaction centre subunit XII PsaM [K02700]
  psbB (Pro_0354): Photosystem II chlorophyll a-binding protein CP47-like protein [K02704]
  psbC (Pro_1255): Photosystem II chlorophyll a-binding protein CP43-like protein [K02705]
  psbE (Pro_0328): Cytochrome b559 alpha subunit PsbE [K02707]
  psbF (Pro_0329): Cytochrome b559 beta chain PsbF [K02708]
  Pro_1494: PsbF-like protein [K02708]
  psbH (Pro_0283): Photosystem II 10 kDa phosphoprotein PsbH [K02709]
  psbI (Pro_0285): Photosystem II protein PsbI [K02710]
  psbJ (Pro_0331): Photosystem II protein J PsbJ [K02711]
  psbK (Pro_0304): Photosystem II protein PsbK [K02712]
  psbL (Pro_0330): Photosystem II protein L PsbL [K02713]
  psbM (Pro_0357): Photosystem II protein M PsbM [K02714]
  psbO (Pro_0257): Photosystem II manganese-stabilizing protein PsbO [K02716]
  psbP (Pro_1097): Photosystem II protein P PsbP [K02717]
  psbT (Pro_0353): Photosystem II reaction center T PsbT [K02718]
  psbX (Pro_0076): Photosystem II protein X PsbX [K02722]
  psbY (Pro_0586): Photosystem II protein Y PsbY [K02723]
  Pro_1804: Membrane protein [K02724]
  ftsI (Pro_0518): Cell division protein FtsI/penicillin-binding protein 2 [K03587; EC 3.4.16.4]
  petN (Pro_0918): Cytochrome B6-F complex subunit VIII [K03689]
  mrcB (Pro_0423): Membrane carboxypeptidase (penicillin-binding protein) [K05366; EC 2.4.99.28, 3.4.16.4]
  cpeA (Pro_0338): Phycoerythrin class III alpha chain CpeA [K05376]
  cpeB (Pro_0337): Phycoerythrin class III beta chain CpeB [K05377]
  ppeC (Pro_0345): Phycoerythrin class III gamma chain [K05378]
  cpeS (Pro_0343): CpeS homolog [K05382]
  cpeT (Pro_0342): CpeT homolog [K05383]
  mpeX (Pro_0340): Bilin biosynthesis protein PBS lyase MpeV/SpeZ subunit [K05384]
  cpeY (Pro_0341): Possible bilin biosynthesis protein CpeY [K05385]
  cpeZ (Pro_0339): Possible bilin biosynthesis protein CpeZ [K05386]
  ftsI (Pro_0041): Cell division protein FtsI/penicillin-binding protein 2 [K05515; EC 3.4.16.4]
  dacB (Pro_0951): D-alanyl-D-alanine carboxypeptidase [K07259; EC 3.4.16.4, 3.4.21.-]
  vanY (Pro_0833): D-alanyl-D-alanine carboxypeptidase [K07260; EC 3.4.17.14]
  psb27 (Pro_0507): Photosystem II protein Psb27 [K08902]
  psb28 (Pro_0771): Photosystem II reaction centre W protein [K08903]
  cccA (Pro_0577): Cytochrome C [K08906]

[Modules complete in this genome]
  Lysine biosynthesis, DAP aminotransferase pathway, aspartate => lysine (M00527)
  Valine/isoleucine biosynthesis, pyruvate => valine / 2-oxobutanoate => isoleucine (M00019)
  Cysteine biosynthesis, serine => cysteine (M00021)
  Ornithine biosynthesis, glutamate => ornithine (M00028)
  De novo purine biosynthesis, PRPP + glutamine => IMP (M00048)
  Adenine ribonucleotide biosynthesis, IMP => ADP,ATP (M00049)
  Guanine ribonucleotide biosynthesis, IMP => GDP,GTP (M00050)
  Pyrimidine ribonucleotide biosynthesis, UMP => UDP/UTP,CDP/CTP (M00052)
  beta-Oxidation, acyl-CoA synthesis (M00086)
  Polyamine biosynthesis, arginine => agmatine => putrescine => spermidine (M00133)
  NAD(P)H:quinone oxidoreductase, chloroplasts and cyanobacteria (M00145)
  Citrate cycle, first carbon oxidation, oxaloacetate => 2-oxoglutarate (M00010)
  Glycolysis, core module involving three-carbon compounds (M00002)
  Pentose phosphate pathway (Pentose phosphate cycle) (M00004)
  PRPP biosynthesis, ribose-5P => PRPP (M00005)
  Pentose phosphate pathway, oxidative phase, glucose-6P => ribulose-5P (M00006)
  NAD biosynthesis, aspartate => quinolinate => NAD (M00115)
  Pentose phosphate pathway, non-oxidative phase, fructose-6P => ribose-5P (M00007)
  Proline biosynthesis, glutamate => proline (M00015)
  Threonine biosynthesis, aspartate => homoserine => threonine (M00018)
  Coenzyme A biosynthesis, pantothenate => CoA (M00120)
  Heme biosynthesis, plants and bacteria, glutamate => heme (M00121)
  Biotin biosynthesis, pimeloyl-ACP/CoA => biotin (M00123)
  Lycopene biosynthesis, geranylgeranyl-PP => lycopene (M00097)
  Assimilatory sulfate reduction, sulfate => H2S (M00176)
  Cytochrome c oxidase, prokaryotes (M00155)
  UDP-Glc biosynthesis, Glc => UDP-Glc (M00549)
  Glycine cleavage system (M00621)
  Isoleucine biosynthesis, threonine => 2-oxobutanoate => isoleucine (M00570)
  Pimeloyl-ACP biosynthesis, BioC-BioH pathway, malonyl-ACP => pimeloyl-ACP (M00572)
  F-type ATPase, prokaryotes and chloroplasts (M00157)
  Leucine biosynthesis, 2-oxoisovalerate => 2-oxoisocaproate (M00432)
  Fatty acid biosynthesis, initiation (M00082)
  Fatty acid biosynthesis, elongation (M00083)
  Photosystem II (M00161)
  Pyruvate oxidation, pyruvate => acetyl-CoA (M00307)
  Photosystem I (M00163)
  Reductive pentose phosphate cycle (Calvin cycle) (M00165)
  Arginine biosynthesis, ornithine => arginine (M00844)
  Glycogen biosynthesis, glucose-1P => glycogen/starch (M00854)
  Lipoic acid biosynthesis, plants and bacteria, octanoyl-ACP => dihydrolipoyl-E2/H (M00881)
  UDP-GlcNAc biosynthesis, prokaryotes, Fru-6P => UDP-GlcNAc (M00909)
  UDP-MurNAc biosynthesis, Fru-6P => UDP-MurNAc (M00995)
  GDP-L-Fuc biosynthesis, GDP-Man => GDP-L-Fuc (M01016)
  PreQ1 biosynthesis, GTP => 7-Aminomethyl-7-deazaguanine (M00988)
  UDP-GlcA/GalA biosynthesis, UDP-Glc => UDP-GlcA => UDP-GalA (M00999)
  Sulfoquinovosyldiacylglycerol (SQDG) biosynthesis, glucose-1P => SQDG (M01048)
  UDP-Galf biosynthesis, UDP-Glc => UDP-Galf (M01004)
  Zeaxanthin biosynthesis, lycopene => beta-carotene => zeaxanthin (M01045)

[Related pathways]
  Glycolysis / Gluconeogenesis; Citrate cycle (TCA cycle); Pentose phosphate pathway; Pentose and glucuronate interconversions; Fructose and mannose metabolism; Galactose metabolism; Ascorbate and aldarate metabolism; Fatty acid biosynthesis; Fatty acid degradation; Ubiquinone and other terpenoid-quinone biosynthesis; Oxidative phosphorylation; Photosynthesis; Photosynthesis - antenna proteins; Arginine biosynthesis; Purine metabolism; Pyrimidine metabolism; Alanine, aspartate and glutamate metabolism; Glycine, serine and threonine metabolism; Monobactam biosynthesis; Cysteine and methionine metabolism; Valine, leucine and isoleucine degradation; Valine, leucine and isoleucine biosynthesis; Lysine biosynthesis; Lysine degradation; Arginine and proline metabolism; Carbapenem biosynthesis; Histidine metabolism; Tyrosine metabolism; Phenylalanine metabolism; Tryptophan metabolism; Phenylalanine, tyrosine and tryptophan biosynthesis; Novobiocin biosynthesis; beta-Alanine metabolism; Taurine and hypotaurine metabolism; Selenocompound metabolism; Cyanoamino acid metabolism; D-Amino acid metabolism; Glutathione metabolism; Starch and sucrose metabolism; Amino sugar and nucleotide sugar metabolism; Streptomycin biosynthesis; Lipopolysaccharide biosynthesis; O-Antigen nucleotide sugar biosynthesis; Exopolysaccharide biosynthesis; Peptidoglycan biosynthesis; Teichoic acid biosynthesis; Glycerolipid metabolism; Inositol phosphate metabolism; Glycerophospholipid metabolism; Pyruvate metabolism; Chloroalkane and chloroalkene degradation; Glyoxylate and dicarboxylate metabolism; Propanoate metabolism; Butanoate metabolism; C5-Branched dibasic acid metabolism; One carbon pool by folate; Methane metabolism; Carbon fixation in photosynthetic organisms; Thiamine metabolism; Riboflavin metabolism; Vitamin B6 metabolism; Nicotinate and nicotinamide metabolism; Pantothenate and CoA biosynthesis; Biotin metabolism; Lipoic acid metabolism; Folate biosynthesis; Porphyrin metabolism; Terpenoid backbone biosynthesis; Carotenoid biosynthesis; Nitrogen metabolism; Sulfur metabolism; Degradation of flavonoids; Biosynthesis of various plant secondary metabolites
